One subsystem of AGORA2 Enterobacter hormaechei YT2, a genome-scale metabolic model of Enterobacter hormaechei YT2, version 2.01: 27 reactions and 25 genes.

1. oxidoreductase, EC 1.14.13.-
   2-Octaprenyl-3-methyl-6-methoxy-1,4-benzoquinone + NADPH + O2 -> H2O + NADP+ + 2-Octaprenyl-3-methyl-5-hydroxy-6-methoxy-1,4-benzoquinone  (cytosol)
   Genes: 1259823.3.1698_16.peg

2. 3-demethylubiquinone-9 3-o-methyltransferase, EC 2.1.1.64
   S-Adenosyl-L-methionine + 2-Octaprenyl-3-methyl-5-hydroxy-6-methoxy-1,4-benzoquinone <-> S-Adenosyl-L-homocysteine + Ubiquinone-8  (cytosol)
   Genes: 1259823.3.822_11.peg or 1259823.3.822_11.peg

3. S-adenosylmethione:2-demthylmenaquinone methyltransferase (menaquinone 8)
   2-Demethylmenaquinone 8 + S-Adenosyl-L-methionine <-> S-Adenosyl-L-homocysteine + H+ + Menaquinone 8  (cytosol)
   Genes: 1259823.3.2718.peg

4. 2-heptaprenyl-1,4-naphthoquinone methyltransferase (EC 2.1.1.163), EC 2.1.1.-
   S-Adenosyl-L-methionine + Demethylphylloquinone <-> S-Adenosyl-L-homocysteine + H+ + phylloquinone  (cytosol)
   Genes: ((g.25881.CDS.2445)) or ((g.25881.CDS.2445))

5. S-adenosylmethione:2-demthylmenaquinole methyltransferase (menaquinone 8), EC 2.1.1.163
   2-Demethylmenaquinol 8 + S-Adenosyl-L-methionine -> S-Adenosyl-L-homocysteine + H+ + Menaquinol 8  (cytosol)
   Genes: 1259823.3.peg.2718

6. Chorismate pyruvate lyase, EC 4.1.3.40
   chorismate -> 4-hydroxybenzoate + Pyruvate  (cytosol)
   Genes: 1259823.3.2629_1.peg

7. Hydroxybenzoate octaprenyltransferase, EC 2.5.1.39
   4-hydroxybenzoate + all-trans-Octaprenyl diphosphate -> 3-Octaprenyl-4-hydroxybenzoate + Diphosphate  (cytosol)
   Genes: 1259823.3.2628_4.peg

8. Octaprenyl-hydroxybenzoate decarboxylase, EC 4.1.1.-
   3-Octaprenyl-4-hydroxybenzoate + H+ -> 2-Octaprenylphenol + CO2  (cytosol)
   Genes: 1259823.3.2710_6.peg

9. R04987, EC 1.14.13.-
   2-Octaprenylphenol + H+ + NADPH + O2 -> 2-Octaprenyl-6-hydroxyphenol + H2O + NADP+  (cytosol)
   Genes: 1259823.3.170.peg

10. 2-octaprenyl-6-hydroxyphenol methylase, EC 2.1.1.222, 2.1.1.64
   2-Octaprenyl-6-hydroxyphenol + S-Adenosyl-L-methionine -> 2-Octaprenyl-6-methoxyphenol + S-Adenosyl-L-homocysteine + H+  (cytosol)
   Genes: 1259823.3.822_11.peg or 1259823.3.822_11.peg

11. 2-octaprenyl-6-methoxyphenol hydroxylase, EC 1.14.13.-
   2-Octaprenyl-6-methoxyphenol + O2 -> 2-Octaprenyl-6-methoxy-1,4-benzoquinone + H2O  (cytosol)
   Genes: 1259823.3.169.peg

12. 2-octaprenyl-6-methoxyphenol hydroxylase
   2-Octaprenyl-6-methoxyphenol + 0.5 O2 -> 2-Octaprenyl-6-methoxy-1,4-benzoquinol  (cytosol)
   Genes: 1259823.3.peg.169

13. 2-Octaprenyl-6-methoxy-benzoquinol methylase, EC 2.1.1.201
   2-Octaprenyl-6-methoxy-1,4-benzoquinol + S-Adenosyl-L-methionine -> 2-Octaprenyl-3-methyl-6-methoxy- 1,4-benzoquinol + S-Adenosyl-L-homocysteine + H+  (cytosol)
   Genes: 1259823.3.peg.2718

14. 2-Octaprenyl-3-methyl-6-methoxy-1,4-benzoquinol hydroxylase
   2-Octaprenyl-3-methyl-6-methoxy- 1,4-benzoquinol + 0.5 O2 -> 2-Octaprenyl-3-methyl-5-hydroxy-6-methoxy-1,4-benzoquinol  (cytosol)
   Genes: 1259823.3.peg.1698 or 1259823.3.peg.170

15. 3-Dimethylubiquinonol 3-methyltransferase, EC 2.1.1.64
   2-Octaprenyl-3-methyl-5-hydroxy-6-methoxy-1,4-benzoquinol + S-Adenosyl-L-methionine -> S-Adenosyl-L-homocysteine + H+ + Ubiquinol-8  (cytosol)
   Genes: 1259823.3.peg.2025 or 1259823.3.peg.822

16. 2-octaprenyl-6-methoxyphenol hydroxylase (anaerobic), EC 1.14.13.-
   2-Octaprenyl-6-methoxyphenol + 2 ATP + 3 H2O + NAD+ -> 2-Octaprenyl-6-methoxy-1,4-benzoquinol + 2 ADP + 3 H+ + NADH + 2 phosphate  (cytosol)

17. 2-Octaprenylphenol hydroxylase
   2-Octaprenylphenol + 0.5 O2 -> 2-Octaprenyl-6-hydroxyphenol  (cytosol)
   Genes: 1259823.3.peg.2716

18. 2-Octaprenylphenol hydroxylase (anaerobic)
   2-Octaprenylphenol + 2 ATP + 3 H2O + NAD+ -> 2-Octaprenyl-6-hydroxyphenol + 2 ADP + 3 H+ + NADH + 2 phosphate  (cytosol)

19. isochorismate synthase, EC 5.4.99.6
   chorismate <-> Isochorismate  (cytosol)
   Genes: 1259823.3.801.peg

20. 2-succinyl-5-enolpyruvyl-6-hydroxy-3-cyclohexene-1-carboxylic-acid synthase, EC 2.2.1.9
   2-Oxoglutarate + H+ + Isochorismate -> 2-Succinyl-5-enolpyruvyl-6-hydroxy-3-cyclohexene-1-carboxylate + CO2  (cytosol)
   Genes: 1259823.3.802.peg

21. 2-succinyl-6-hydroxy-2,4-cyclohexadiene-1-carboxylate synthase, EC 4.2.99.20
   2-Succinyl-5-enolpyruvyl-6-hydroxy-3-cyclohexene-1-carboxylate -> 2-Succinyl-6-hydroxy-2,4-cyclohexadiene-1-carboxylate + Pyruvate  (cytosol)
   Genes: 1259823.3.803.peg

22. O-succinylbenzoate-CoA synthase, EC 4.2.1.-
   2-Succinyl-6-hydroxy-2,4-cyclohexadiene-1-carboxylate -> H2O + o-Succinylbenzoate  (cytosol)
   Genes: 1259823.3.805.peg

23. o-succinylbenzoate-CoA ligase, EC 6.2.1.26
   ATP + CoA + o-Succinylbenzoate -> AMP + Diphosphate + O-Succinylbenzoyl-CoA  (cytosol)
   Genes: 1259823.3.806.peg

24. 1,4-dihydroxy-2-naphthoyl-CoA synthase
   H+ + O-Succinylbenzoyl-CoA -> 1,4-Dihydroxy-2-naphthoyl-CoA + H2O  (cytosol)
   Genes: 1259823.3.peg.804

25. 1,4-dihydroxy-2-naphthoyl-CoA hydrolase
   1,4-Dihydroxy-2-naphthoyl-CoA + H2O -> CoA + 1,4-Dihydroxy-2-naphthoate + H+  (cytosol)
   Genes: 1259823.3.2881.peg

26. 1,4-dihydroxy-2-naphthoate octaprenyltransferase
   1,4-Dihydroxy-2-naphthoate + all-trans-Octaprenyl diphosphate -> 2-Demethylmenaquinone 8 + CO2 + H+ + Diphosphate  (cytosol)
   Genes: 1259823.3.4385.peg

27. naphthoate synthase, EC 4.1.3.36
   O-Succinylbenzoyl-CoA -> CoA + 1,4-Dihydroxy-2-naphthoate  (cytosol)
   Genes: 1259823.3.804.peg

Genes: 1259823.3.1698_16.peg, 1259823.3.169.peg, 1259823.3.peg.2718, 1259823.3.2718.peg, 1259823.3.2629_1.peg, 1259823.3.4385.peg, 1259823.3.peg.804, 1259823.3.peg.2025, 1259823.3.peg.822, 1259823.3.822_11.peg, 1259823.3.2628_4.peg, 1259823.3.801.peg, 1259823.3.2881.peg, 1259823.3.170.peg, 1259823.3.804.peg, 1259823.3.peg.1698, 1259823.3.peg.170, 1259823.3.peg.169, 1259823.3.2710_6.peg, 1259823.3.peg.2716, g.25881.CDS.2445, 1259823.3.802.peg, 1259823.3.803.peg, 1259823.3.806.peg, 1259823.3.805.peg

Subsystem: Ubiquinone and other terpenoid-quinone biosynthesis